A KEGG organism pathway
Organism: Enterococcus faecium Aus0004 (Prokaryotes > Bacteria > Bacilli > Enterococcus)
Projected from a reference pathway through KEGG orthologs, so not all of it need apply to this organism.

Reaction sequence 1:
1) D-Fructose 6-phosphate => D-Glucosamine 6-phosphate. L-Glutamine + D-Fructose 6-phosphate <=> L-Glutamate + D-Glucosamine 6-phosphate (R00768, EC 2.6.1.16). Catalysed by glutamine---fructose-6-phosphate transaminase (isomerizing): glmS (EFAU004_01671).
2) D-Glucosamine 6-phosphate => alpha-D-Glucosamine 1-phosphate. alpha-D-Glucosamine 1-phosphate <=> D-Glucosamine 6-phosphate (R02060, EC 5.4.2.10). Catalysed by phosphoglucosamine mutase: glmM (EFAU004_01672).
3) alpha-D-Glucosamine 1-phosphate => N-Acetyl-alpha-D-glucosamine 1-phosphate. Acetyl-CoA + alpha-D-Glucosamine 1-phosphate <=> CoA + N-Acetyl-alpha-D-glucosamine 1-phosphate (R05332, EC 2.3.1.157). Catalysed by bifunctional UDP-N-acetylglucosamine pyrophosphorylase / glucosamine-1-phosphate N-acetyltransferase: glmU (EFAU004_02633).
4) N-Acetyl-alpha-D-glucosamine 1-phosphate => UDP-N-acetyl-alpha-D-glucosamine. UTP + N-Acetyl-alpha-D-glucosamine 1-phosphate <=> Diphosphate + UDP-N-acetyl-alpha-D-glucosamine (R00416, EC 2.7.7.23). Catalysed by bifunctional UDP-N-acetylglucosamine pyrophosphorylase / glucosamine-1-phosphate N-acetyltransferase: glmU.
5) UDP-N-acetyl-alpha-D-glucosamine => UDP-N-acetyl-3-(1-carboxyvinyl)-D-glucosamine. Phosphoenolpyruvate + UDP-N-acetyl-alpha-D-glucosamine <=> UDP-N-acetyl-3-(1-carboxyvinyl)-D-glucosamine + Orthophosphate (R00660, EC 2.5.1.7). Catalysed by UDP-N-acetylglucosamine 1-carboxyvinyltransferase: murA1 (EFAU004_00696), murA2 (EFAU004_02054).
6) UDP-N-acetyl-3-(1-carboxyvinyl)-D-glucosamine => UDP-N-acetylmuramate. UDP-N-acetylmuramate + NAD+ <=> UDP-N-acetyl-3-(1-carboxyvinyl)-D-glucosamine + NADH + H+ (R03191, EC 1.3.1.98). Catalysed by UDP-N-acetylmuramate dehydrogenase: murB (EFAU004_00658). Alternatively: UDP-N-acetylmuramate + NADP+ <=> UDP-N-acetyl-3-(1-carboxyvinyl)-D-glucosamine + NADPH + H+ (R03192, EC 1.3.1.98). Catalysed by UDP-N-acetylmuramate dehydrogenase: murB.

Reaction sequence 2:
1) D-Glucose 1-phosphate => dTDP-glucose. dTTP + D-Glucose 1-phosphate <=> Diphosphate + dTDP-glucose (R02328, EC 2.7.7.24). Catalysed by glucose-1-phosphate thymidylyltransferase: rmlA (EFAU004_01394).
2) dTDP-glucose => dTDP-4-oxo-6-deoxy-D-glucose. dTDP-glucose <=> dTDP-4-oxo-6-deoxy-D-glucose + H2O (R06513, EC 4.2.1.46). Catalysed by dTDP-glucose 4,6-dehydratase: rmlB (EFAU004_01392).
3) dTDP-4-oxo-6-deoxy-D-glucose <=> dTDP-4-dehydro-beta-L-rhamnose (R06514, EC 5.1.3.13). Catalysed by dTDP-4-dehydrorhamnose 3,5-epimerase: EFAU004_01393.
4) dTDP-4-dehydro-beta-L-rhamnose => dTDP-L-rhamnose. dTDP-L-rhamnose + NADP+ <=> dTDP-4-dehydro-beta-L-rhamnose + NADPH + H+ (R02777, EC 1.1.1.133). Catalysed by dTDP-4-dehydrorhamnose reductase: EFAU004_01391.

Reaction sequence 3:
1) alpha-D-Glucose => alpha-D-Glucose 6-phosphate. ATP + alpha-D-Glucose <=> ADP + alpha-D-Glucose 6-phosphate (R01786, EC 2.7.1.2). Catalysed by glucokinase: EFAU004_01749.
2) alpha-D-Glucose 6-phosphate => D-Glucose 1-phosphate. D-Glucose 1-phosphate <=> alpha-D-Glucose 6-phosphate (R00959, EC 5.4.2.2). Catalysed by phosphoglucomutase: EFAU004_02002.
3) D-Glucose 1-phosphate => UDP-glucose. UTP + D-Glucose 1-phosphate <=> Diphosphate + UDP-glucose (R00289, EC 2.7.7.9). Catalysed by UTP--glucose-1-phosphate uridylyltransferase: EFAU004_02021, EFAU004_02252.

Reaction sequence 4:
1) UDP-N,N'-diacetylbacillosamine => 2,4-Diacetamido-2,4,6-trideoxy-D-mannopyranose. UDP-N,N'-diacetylbacillosamine + H2O <=> UDP + 2,4-Diacetamido-2,4,6-trideoxy-D-mannopyranose (R10187, EC 3.2.1.184). Catalysed by GDP/UDP-N,N'-diacetylbacillosamine 2-epimerase (hydrolysing): neuC (EFAU004_01371).
2) 2,4-Diacetamido-2,4,6-trideoxy-D-mannopyranose => N,N'-Diacetyllegionaminate. 2,4-Diacetamido-2,4,6-trideoxy-D-mannopyranose + Phosphoenolpyruvate + H2O <=> N,N'-Diacetyllegionaminate + Orthophosphate (R10304, EC 2.5.1.101). Catalysed by N,N'-diacetyllegionaminate synthase: EFAU004_01372.
3) N,N'-Diacetyllegionaminate => CMP-N,N'-diacetyllegionaminate. CTP + N,N'-Diacetyllegionaminate <=> CMP-N,N'-diacetyllegionaminate + Diphosphate (R10182, EC 2.7.7.82). Catalysed by CMP-N,N'-diacetyllegionaminic acid synthase: EFAU004_01366.

Reaction sequence 5:
1) alpha-D-Galactose => alpha-D-Galactose 1-phosphate. ATP + alpha-D-Galactose <=> ADP + alpha-D-Galactose 1-phosphate (R01092, EC 2.7.1.6). Catalysed by galactokinase: EFAU004_00481.
2) alpha-D-Galactose 1-phosphate => UDP-alpha-D-galactose. UDP-glucose + alpha-D-Galactose 1-phosphate <=> D-Glucose 1-phosphate + UDP-alpha-D-galactose (R00955, EC 2.7.7.12). Catalysed by UDPglucose--hexose-1-phosphate uridylyltransferase: EFAU004_01743.

Further reactions:
  D-Fructose 6-phosphate <=> D-Mannose 6-phosphate. D-Mannose 6-phosphate <=> D-Fructose 6-phosphate (R00772, EC 5.3.1.8). Catalysed by mannose-6-phosphate isomerase: EFAU004_02323.
  UDP-glucose <=> UDP-alpha-D-galactose (R00291, EC 5.1.3.2). Catalysed by UDP-glucose 4-epimerase: EFAU004_01365, EFAU004_01744.
  alpha-D-Glucose 6-phosphate <=> D-Fructose 6-phosphate (R13199, EC 5.3.1.9). Catalysed by glucose-6-phosphate isomerase: pgi (EFAU004_01783).
  D-Fructose => D-Fructose 6-phosphate. ATP + D-Fructose <=> ADP + D-Fructose 6-phosphate (R00760, EC 2.7.1.4). Catalysed by fructokinase: EFAU004_00683, EFAU004_01835, EFAU004_02555.

Name of this pathway: Biosynthesis of nucleotide sugars - Enterococcus faecium Aus0004
KEGG pathway efc01250
Class: Pathway map

Modules complete in this genome:
  UDP-Glc biosynthesis, Glc => UDP-Glc (M00549)
  UDP-Gal biosynthesis, Gal => UDP-Gal (M00554)
  dTDP-L-Rha biosynthesis, Glc-1P => dTDP-L-Rha (M00793)
  UDP-GlcNAc biosynthesis, prokaryotes, Fru-6P => UDP-GlcNAc (M00909)
  UDP-MurNAc biosynthesis, Fru-6P => UDP-MurNAc (M00995)
  CMP-Leg5Ac7Ac biosynthesis, UDP-BacNAc4NAc => CMP-Leg5Ac7Ac (M01011)
